Pathway: Teichoic acid biosynthesis - Shigella flexneri 2457T (serotype 2a)
KEGG pathway sfx00552
Organism: Shigella flexneri 2457T (serotype 2a) (Prokaryotes > Bacteria > Enterobacteria > Shigella)
Projected from a reference pathway through KEGG orthologs, so not all of it need apply to this organism.
Class: Metabolism > Glycan biosynthesis and metabolism

[Reactions]
di-trans,poly-cis-Undecaprenyl diphosphate => di-trans,poly-cis-Undecaprenyl phosphate. di-trans,poly-cis-Undecaprenyl diphosphate + H2O <=> di-trans,poly-cis-Undecaprenyl phosphate + Orthophosphate (R05627, EC 3.6.1.27). Catalysed by undecaprenyl-diphosphatase: bacA (S3303); undecaprenyl-diphosphatase: ybjG (S0837).
UDP-N-acetyl-D-glucosamine + di-trans,poly-cis-Undecaprenyl phosphate => N-Acetyl-alpha-D-glucosaminyl-diphospho-ditrans,octacis-undecaprenol. UDP-N-acetyl-D-glucosamine + di-trans,poly-cis-Undecaprenyl phosphate <=> N-Acetyl-alpha-D-glucosaminyl-diphospho-ditrans,octacis-undecaprenol + UMP (R12859, EC 2.7.8.33). Catalysed by UDP-GlcNAc:undecaprenyl-phosphate/decaprenyl-phosphate GlcNAc-1-phosphate transferase: rfe (S3902).
